Pathway: Pantothenate and CoA biosynthesis - Burkholderia thailandensis 2002721723
KEGG pathway btq00770
Organism: Burkholderia thailandensis 2002721723 (Prokaryotes > Bacteria > Betaproteobacteria > Burkholderia)
Derived from the reference map by orthology, which does not show that the pathway is active here.
Class: Metabolism > Metabolism of cofactors and vitamins

Pantothenate biosynthesis, valine/L-aspartate => pantothenate (module M00119, complete in this genome)
1. L-Valine <=> 3-Methyl-2-oxobutanoic acid. L-Valine + 2-Oxoglutarate <=> 3-Methyl-2-oxobutanoic acid + L-Glutamate (R01214, EC 2.6.1.42). Catalysed by branched-chain amino acid aminotransferase: ilvE (BTQ_678), ilvE (BTQ_3861).
2. 3-Methyl-2-oxobutanoic acid => 2-Dehydropantoate. 5,10-Methylenetetrahydrofolate + 3-Methyl-2-oxobutanoic acid + H2O <=> Tetrahydrofolate + 2-Dehydropantoate (R01226, EC 2.1.2.11). Catalysed by 3-methyl-2-oxobutanoate hydroxymethyltransferase: panB (BTQ_2623).
3. 2-Dehydropantoate <=> (R)-Pantoate. (R)-Pantoate + NADP+ <=> 2-Dehydropantoate + NADPH + H+ (R02472, EC 1.1.1.169). Catalysed by 2-dehydropantoate 2-reductase: BTQ_1799, BTQ_725, BTQ_768.
4. New starting compound: L-Aspartate => beta-Alanine. L-Aspartate <=> beta-Alanine + CO2 (R00489, EC 4.1.1.11). Catalysed by aspartate 1-decarboxylase: panD (BTQ_865).
5. (R)-Pantoate + beta-Alanine => Pantothenate. ATP + (R)-Pantoate + beta-Alanine <=> AMP + Diphosphate + Pantothenate (R02473, EC 6.3.2.1). Catalysed by pantoate--beta-alanine ligase: panC (BTQ_866).

Coenzyme A biosynthesis, pantothenate => CoA (module M00120, complete in this genome)
1. Pantothenate => D-4'-Phosphopantothenate. ATP + Pantothenate <=> ADP + D-4'-Phosphopantothenate (R03018, EC 2.7.1.33). Catalysed by type III pantothenate kinase: coaX (BTQ_391).
2. D-4'-Phosphopantothenate => (R)-4'-Phosphopantothenoyl-L-cysteine. CTP + D-4'-Phosphopantothenate + L-Cysteine <=> CMP + Diphosphate + (R)-4'-Phosphopantothenoyl-L-cysteine (R04231, EC 6.3.2.5). Catalysed by phosphopantothenoylcysteine decarboxylase / phosphopantothenate---cysteine ligase: coaBC (BTQ_788).
3. (R)-4'-Phosphopantothenoyl-L-cysteine => Pantetheine 4'-phosphate. (R)-4'-Phosphopantothenoyl-L-cysteine <=> Pantetheine 4'-phosphate + CO2 (R03269, EC 4.1.1.36). Catalysed by phosphopantothenoylcysteine decarboxylase / phosphopantothenate---cysteine ligase: coaBC.
4. Pantetheine 4'-phosphate <=> Dephospho-CoA. ATP + Pantetheine 4'-phosphate <=> Diphosphate + Dephospho-CoA (R03035, EC 2.7.7.3). Catalysed by pantetheine-phosphate adenylyltransferase: coaD (BTQ_490).
5. Dephospho-CoA => CoA. ATP + Dephospho-CoA <=> ADP + CoA (R00130, EC 2.7.1.24). Catalysed by dephospho-CoA kinase: coaE (BTQ_2795).

Further reactions
- 3-Aminopropanal => beta-Alanine. 3-Aminopropanal + NAD+ + H2O <=> beta-Alanine + NADH + H+ (R00904, EC 1.2.1.3). Catalysed by aldehyde dehydrogenase (NAD+): BTQ_894, BTQ_1648.
- CoA + Apo-[acyl-carrier protein] => Acyl-carrier protein + Adenosine 3',5'-bisphosphate. CoA + Apo-[acyl-carrier protein] <=> Adenosine 3',5'-bisphosphate + Acyl-carrier protein (R01625, EC 2.7.8.7, 2.7.8.-). Catalysed by holo-[acyl-carrier protein] synthase: acpS (BTQ_2187); 4'-phosphopantetheinyl transferase: BTQ_4964, BTQ_2095, BTQ_5583.
- Pyruvate => (S)-2-Acetolactate. (S)-2-Acetolactate + CO2 <=> 2 Pyruvate (R00226, EC 2.2.1.6). Catalysed by acetolactate synthase I/II/III large subunit: BTQ_3789, ilvB (BTQ_1069), BTQ_5271, BTQ_3190, BTQ_4782; acetolactate synthase I/III small subunit: ilvN (BTQ_1070).
- (S)-2-Acetolactate => (R)-2,3-Dihydroxy-3-methylbutanoate. (R)-2,3-Dihydroxy-3-methylbutanoate + NADP+ <=> (S)-2-Acetolactate + NADPH + H+ (R04439, EC 1.1.1.86). Catalysed by ketol-acid reductoisomerase: ilvC (BTQ_1071), BTQ_5374.
- (R)-2,3-Dihydroxy-3-methylbutanoate => 3-Methyl-2-oxobutanoic acid. (R)-2,3-Dihydroxy-3-methylbutanoate <=> 3-Methyl-2-oxobutanoic acid + H2O (R04441, EC 4.2.1.9). Catalysed by dihydroxy-acid dehydratase: ilvD (BTQ_845).
- 3-Ureidopropionate => beta-Alanine. 3-Ureidopropionate + H2O <=> beta-Alanine + CO2 + Ammonia (R00905, EC 3.5.1.6). Catalysed by beta-ureidopropionase / N-carbamoyl-L-amino-acid hydrolase: BTQ_4834.
- Pantetheine => Pantetheine 4'-phosphate. ATP + Pantetheine <=> ADP + Pantetheine 4'-phosphate (R02971, EC 2.7.1.33). Catalysed by type III pantothenate kinase: coaX.
- N-((R)-Pantothenoyl)-L-cysteine => (R)-4'-Phosphopantothenoyl-L-cysteine. ATP + N-((R)-Pantothenoyl)-L-cysteine <=> ADP + (R)-4'-Phosphopantothenoyl-L-cysteine (R04391, EC 2.7.1.33). Catalysed by type III pantothenate kinase: coaX.

Modules complete in this genome
- Valine/isoleucine biosynthesis, pyruvate => valine / 2-oxobutanoate => isoleucine (M00019)
- Pantothenate biosynthesis, valine/L-aspartate => pantothenate (M00119)
- Coenzyme A biosynthesis, pantothenate => CoA (M00120)
